KBase model GCF_000018545.1: Glyoxylate and dicarboxylate metabolism
Organism: Sinorhizobium fredii NGR234
20 reactions and 46 genes.
The model file names no subsystems; reactions are grouped by the subsystem or pathway that their identifiers have in BiGG, VMH, KEGG or MetaCyc, so a group may be only a fragment of its pathway.

reaction | equation | compartment | EC | gene rule | PMID
rxn02168_c0: (3R)-3-Hydroxybutanoyl-CoA hydro-lyase | (R)-3-Hydroxybutanoyl-CoA ⇌ H2O + Crotonyl-CoA | cytosol | 4.2.1.55 | NGR_c33030 | -
rxn01280_c0: (R)-Glycerate:NAD+ oxidoreductase | NAD + Glycerate ⇌ NADH + H+ + Tartronate semialdehyde | cytosol | 1.1.1.60 | NGR_b20400 and NGR_c17250 | -
rxn01015_c0: hydroxypyruvate aldose-ketose-isomerase | Hydroxypyruvate ⇌ Tartronate semialdehyde | cytosol | 5.3.1.22 | NGR_b23200 and NGR_b20340 and NGR_b20410 and NGR_c25870 | -
rxn01281_c0: (R)-Glycerate:NADP+ oxidoreductase | NADP + Glycerate ⇌ NADPH + H+ + Tartronate semialdehyde | cytosol | 1.1.1.60 | NGR_b20400 and NGR_c17250 | -
rxn00336_c0: isocitrate glyoxylate-lyase (succinate-forming) | Isocitrate ⇌ Succinate + Glyoxalate | cytosol | 4.1.3.1 | NGR_c03260 and NGR_c14310 | -
rxn00324_c0: Glycolate:NADP+ oxidoreductase | NADP + Glycolate ⇌ NADPH + Glyoxalate + H+ | cytosol | 1.1.1.26, 1.1.1.79 | NGR_c35930 and NGR_c34970 | -
rxn00512_c0: Glycolate:NAD+ oxidoreductase | NAD + Glycolate ⇌ NADH + Glyoxalate + H+ | cytosol | 1.1.1.26, 1.1.1.29, 1.1.99.14 | NGR_c35930 and NGR_c34970 | -
rxn05734_c0: aldehyde dehydrogenase (glyoxylate, NAD) | H2O + NAD + Glyoxalate ⇌ NADH + 2 H+ + Oxalate | cytosol | - | NGR_b06980 and NGR_b12880 and NGR_b20000 and NGR_c06130 and NGR_c21440 and NGR_c23150 and NGR_b07020 and NGR_c30160 and NGR_b06430 and NGR_b04600 and NGR_a01370 and NGR_b17020 and NGR_b06360 | -
rxn00010_c0: glyoxylate carboxy-lyase (dimerizing; tartronate-semialdehyde-forming) | 2 Glyoxalate + H+ → CO2 + Tartronate semialdehyde | cytosol | 4.1.1.47 | NGR_b20420 | -
rxn00328_c0: 4-hydroxy-2-oxoglutarate glyoxylate-lyase (pyruvate-forming) | 4-Hydroxy-2-oxoglutarate ⇌ Pyruvate + Glyoxalate | cytosol | 4.1.3.16, 4.1.3.42 | NGR_c29340 | -
rxn00331_c0: (3S)-3-carboxy-3-hydroxypropanoyl-CoA glyoxylate-lyase (acetyl-CoA-forming) | Malyl-CoA ⇌ Acetyl-CoA + Glyoxalate | cytosol | 4.1.3.24 | NGR_c26230 | -
rxn00979_c0: glycolaldehyde:NAD+ oxidoreductase | H2O + NAD + Glycolaldehyde → NADH + 2 H+ + Glycolate | cytosol | 1.2.1.21 | NGR_b14320 | -
rxn00333_c0: Glycolate:oxygen 2-oxidoreductase | O2 + Glycolate → H2O2 + Glyoxalate | cytosol | 1.1.3.15 | NGR_b19590 and NGR_c03920 | -
rxn01453_c0: (R)-3-Hydroxybutanoyl-CoA:NADP+ oxidoreductase | NADP + (R)-3-Hydroxybutanoyl-CoA ⇌ NADPH + H+ + Acetoacetyl-CoA | cytosol | 1.1.1.36 | NGR_c32710 | -
rxn00006_c0: hydrogen-peroxide:hydrogen-peroxide oxidoreductase | 2 H2O2 → 2 H2O + O2 | cytosol | 1.11.1.21, 1.11.1.6 | NGR_b11000 and NGR_b12570 and NGR_a03210 and NGR_b06420 and NGR_b06410 | -
rxn04143_c0: tartrate dehydrogenase | NAD + Tartrate ⇌ NADH + H+ + Oxaloglycolate | cytosol | 1.1.1.93 | NGR_b06550 and NGR_b06350 | -
rxn01847_c0: meso-Tartaric acid:NAD+ oxidoreductase | NAD + meso-Tartrate ⇌ NADH + H+ + Oxaloglycolate | cytosol | 1.1.1.93 | NGR_b06550 and NGR_b06350 | -
rxn00691_c0: 10-Formyltetrahydrofolate amidohydrolase | H2O + 10-Formyltetrahydrofolate → Formate + H+ + Tetrahydrofolate | cytosol | 3.5.1.10 | NGR_c14420 and NGR_b16610 and NGR_c29940 and NGR_b17070 | -
rxn00371_c0: Formate:NAD+ oxidoreductase | NAD + Formate → NADH + CO2 | cytosol | 1.17.1.9, 1.2.1.2 | NGR_c09270 or NGR_c30870 | -
rxn00980_c0: 2-Phosphoglycolate phosphohydrolase | H2O + 2-Phosphoglycolate → Phosphate + Glycolate | cytosol | 3.1.3.18 | NGR_c17030 and NGR_c05460 | -

Genes: NGR_c33030, NGR_b20400, NGR_c17250, NGR_c03260, NGR_c14310, NGR_c35930, NGR_c34970, NGR_b23200, NGR_b20340, NGR_b20410, NGR_c25870, NGR_b14320, NGR_c32710, NGR_b06980, NGR_b12880, NGR_b20000, NGR_c06130, NGR_c21440, NGR_c23150, NGR_b07020, NGR_c30160, NGR_b06430, NGR_b04600, NGR_a01370, NGR_b17020, NGR_b06360, NGR_b11000, NGR_b12570, NGR_a03210, NGR_b06420, NGR_b06410, NGR_b20420, NGR_b06550, NGR_b06350, NGR_b19590, NGR_c03920, NGR_c29340, NGR_c14420, NGR_b16610, NGR_c29940, NGR_b17070, NGR_c09270, NGR_c30870, NGR_c17030, NGR_c05460, NGR_c26230